Butanoate metabolism in Escherichia coli (strain ATCC 55124 / KO11)
Subsystem of Path2Models BMID000000141052, a genome-scale metabolic model of Escherichia coli (strain ATCC 55124 / KO11). It holds 26 reactions and 57 genes.
The model assigns no subsystems; reactions are grouped by the KEGG pathway of their KEGG reaction, so a group may be only a fragment of its pathway. Arrows are two-way because the pipeline did not curate directions.

reaction | equation | compartment | EC | gene rule | PMID
Butanoyl-CoA:oxygen 2-oxidoreductase | H(+) + crotonoyl-CoA(4-) + FADH2 <-> H(+) + butanoyl-CoA + FAD | intracellular | 1.3.3.6, 1.3.8.1, 1.3.8.7, 1.3.99.-, 1.3.99.2, 1.3.99.3 | EKO11_3680 | -
butanal:NAD+ oxidoreductase (CoA-acylating) | H(+) + NADH(2-) + butanoyl-CoA <-> butanal + CoA + NAD(+) | intracellular | 1.2.1.10, 1.2.1.57 | EKO11_2613 or EKO11_3491 | -
R03545 | H(+) + butanal + NADPH <-> butan-1-ol + NADP(+) | intracellular | 1.1.1.- | - | -
R03544 | H(+) + NADH(2-) + butanal <-> butan-1-ol + NAD(+) | intracellular | 1.1.1.- | - | -
(S)-3-Hydroxybutanoyl-CoA:NAD+ oxidoreductase | H(+) + NADH(2-) + acetoacetyl-CoA(4-) <-> (S)-3-hydroxybutanoyl-CoA(4-) + NAD(+) | intracellular | 1.1.1.157, 1.1.1.211, 1.1.1.35 | EKO11_1425 or EKO11_4513 or EKO11_2418 | -
(S)-3-Hydroxybutanoyl-CoA hydro-lyase | H2O + crotonoyl-CoA(4-) <-> (S)-3-hydroxybutanoyl-CoA(4-) | intracellular | 4.2.1.-, 4.2.1.116, 4.2.1.17, 4.2.1.55 | EKO11_1425 or EKO11_2420 or EKO11_4513 or MetaCyc_GI1Q_827_MONOMER or MetaCyc_GI1Q_2464_MONOMER or MetaCyc_GI1Q_3951_MONOMER | -
(S)-3-Hydroxybutanoyl-CoA 3-epimerase | (R)-3-hydroxybutanoyl-CoA(4-) <-> (S)-3-hydroxybutanoyl-CoA(4-) | intracellular | 5.1.2.3 | EKO11_1425 or EKO11_4513 | -
(S)-3-Hydroxybutanoyl-CoA:NADP+ oxidoreductase | H(+) + acetoacetyl-CoA(4-) + NADPH <-> (S)-3-hydroxybutanoyl-CoA(4-) + NADP(+) | intracellular | 1.1.1.157, 1.1.1.35 | EKO11_2418 or EKO11_1425 or EKO11_4513 | -
Succinate-semialdehyde:NADP+ oxidoreductase | 2 H(+) + succinate(2-) + NADPH <-> 4-oxobutanoate + H2O + NADP(+) | intracellular | 1.2.1.16, 1.2.1.79 | EKO11_1110 or MetaCyc_GI1Q_1131_MONOMER | -
Succinate-semialdehyde:NAD+ oxidoreductase | 2 H(+) + NADH(2-) + succinate(2-) <-> 4-oxobutanoate + H2O + NAD(+) | intracellular | 1.2.1.16, 1.2.1.24 | EKO11_1110 | -
(R)-Malate:NAD+ oxidoreductase (decarboxylating) | (R)-malate(2-) + NAD(+) <-> NADH(2-) + CO(2) + pyruvate | intracellular | 1.1.1.83 | EKO11_1973 | -
L-glutamate 1-carboxy-lyase (4-aminobutanoate-forming) | H(+) + L-glutamate <-> CO(2) + 4-aminobutanoate | intracellular | 4.1.1.15, 4.1.1.19 | EKO11_0222 or EKO11_2326 or MetaCyc_GI1Q_224_MONOMER or MetaCyc_GI1Q_2370_MONOMER | -
4-aminobutanoate:2-oxoglutarate aminotransferase | 4-oxobutanoate + L-glutamate <-> 4-aminobutanoate + 2-oxoglutarate | intracellular | 2.6.1.19 | EKO11_1109 or EKO11_2548 or MetaCyc_GI1Q_1130_MONOMER or MetaCyc_GI1Q_2594_MONOMER | -
4-aminobutyrate transaminase (pyruvate dependent) | 4-oxobutanoate + L-alanine zwitterion <-> 4-aminobutanoate + pyruvate | intracellular | 2.6.1.-, 2.6.1.96 | EKO11_1109 or EKO11_2548 | -
pyruvate:pyruvate acetaldehydetransferase (decarboxylating) | H(+) + 2 pyruvate <-> CO(2) + 2-acetyllactate | intracellular | 2.2.1.6, 4.1.3.18 | EKO11_0032 or EKO11_0033 or EKO11_3836 or EKO11_3837 or EKO11_4587 or EKO11_4588 or MetaCyc_GI1Q_32_MONOMER or MetaCyc_GI1Q_33_MONOMER or MetaCyc_GI1Q_3912_MONOMER or MetaCyc_GI1Q_4692_MONOMER or MetaCyc_GI1Q_3911_MONOMER or MetaCyc_GI1Q_4691_MONOMER | -
pyruvate:ferredoxin 2-oxidoreductase (CoA-acetylating) | H(+) + CO(2) + reduced ferredoxin + acetyl-CoA(4-) <-> CoA + oxidized ferredoxin + pyruvate | intracellular | 1.2.7.-, 1.2.7.1 | EKO11_0603 or EKO11_2934 or EKO11_3062 or EKO11_3800 or EKO11_3801 or EKO11_3802 or EKO11_4361 or EKO11_2436 or MetaCyc_GI1Q_2480_MONOMER | -
Acetyl-CoA:formate C-acetyltransferase | CoA + pyruvate <-> acetyl-CoA(4-) + formate | intracellular | 1.97.1.4, 2.3.1.54 | EKO11_0603 or EKO11_2934 or EKO11_3062 or EKO11_4361 or EKO11_3800 or EKO11_3801 or EKO11_3802 or MetaCyc_GI1Q_615_MONOMER or MetaCyc_GI1Q_2983_MONOMER or MetaCyc_GI1Q_3112_MONOMER or MetaCyc_GI1Q_4456_MONOMER | -
Acetyl-CoA:acetyl-CoA C-acetyltransferase | CoA + acetoacetyl-CoA(4-) <-> 2 acetyl-CoA(4-) | intracellular | 2.3.1.16, 2.3.1.9 | EKO11_0896 | -
Butanoyl-CoA:acetate CoA-transferase | acetyl-CoA(4-) + butyrate <-> butanoyl-CoA + acetate | intracellular | 2.8.3.8 | MetaCyc_GI1Q_826_MONOMER | -
Butanoyl-CoA:(acceptor) 2,3-oxidoreductase | H(+) + NADH(2-) + crotonoyl-CoA(4-) <-> butanoyl-CoA + NAD(+) | intracellular | 1.3.1.44, 1.3.8.1, 1.3.99.2 | EKO11_3680 | -
butanoyl-CoA:phosphate butanoyltransferase | CoA + butanoyl phosphate(2-) <-> butanoyl-CoA + phosphate | intracellular | 2.3.1.19 | - | -
Succinate:ubiquinone oxidoreductase | succinate(2-) + Ubiquinone <-> Ubiquinol + fumarate(2-) | intracellular | 1.3.5.1 | EKO11_3155 or EKO11_3156 or EKO11_3157 or EKO11_3158 or EKO11_4159 or EKO11_4160 or EKO11_4161 or EKO11_4162 | -
Maleate cis-trans-isomerase | fumarate(2-) <-> maleate(2-) | intracellular | 5.2.1.1 | - | -
R03937 | 4 H(+) + H2O + trans-glutaconyl-CoA <-> 3 H(+) + 2-Hydroxyglutaryl-CoA | intracellular | 4.2.1.- | MetaCyc_GI1Q_4057_MONOMER | -
ATP:butanoate 1-phosphotransferase | ATP + butyrate <-> butanoyl phosphate(2-) + ADP | intracellular | 2.7.2.7 | - | -
(3R)-3-Hydroxybutanoyl-CoA hydro-lyase | H2O + crotonoyl-CoA(4-) <-> (R)-3-hydroxybutanoyl-CoA(4-) | intracellular | 1.1.1.36, 4.2.1.55 | - | -

Genes: EKO11_3680, EKO11_1425, EKO11_4513, EKO11_2418, EKO11_2420, MetaCyc_GI1Q_827_MONOMER, MetaCyc_GI1Q_2464_MONOMER, MetaCyc_GI1Q_3951_MONOMER, EKO11_0896, EKO11_1110, MetaCyc_GI1Q_1131_MONOMER, EKO11_1109, EKO11_2548, MetaCyc_GI1Q_1130_MONOMER, MetaCyc_GI1Q_2594_MONOMER, EKO11_0222, EKO11_2326, MetaCyc_GI1Q_224_MONOMER, MetaCyc_GI1Q_2370_MONOMER, EKO11_0032, EKO11_0033, EKO11_3836, EKO11_3837, EKO11_4587, EKO11_4588, MetaCyc_GI1Q_32_MONOMER, MetaCyc_GI1Q_33_MONOMER, MetaCyc_GI1Q_3912_MONOMER, MetaCyc_GI1Q_4692_MONOMER, MetaCyc_GI1Q_3911_MONOMER, MetaCyc_GI1Q_4691_MONOMER, EKO11_0603, EKO11_2934, EKO11_3062, EKO11_4361, EKO11_3800, EKO11_3801, EKO11_3802, MetaCyc_GI1Q_615_MONOMER, MetaCyc_GI1Q_2983_MONOMER, MetaCyc_GI1Q_3112_MONOMER, MetaCyc_GI1Q_4456_MONOMER, EKO11_2613, EKO11_3491, EKO11_1973, EKO11_2436, MetaCyc_GI1Q_2480_MONOMER, EKO11_3155, EKO11_3156, EKO11_3157, EKO11_3158, EKO11_4159, EKO11_4160, EKO11_4161, EKO11_4162, MetaCyc_GI1Q_4057_MONOMER, MetaCyc_GI1Q_826_MONOMER